Pathway: Ascorbate and aldarate metabolism - Bacillus amyloliquefaciens DSM 7
KEGG pathway bao00053
Organism: Bacillus amyloliquefaciens DSM 7 (Prokaryotes > Bacteria > Bacilli > Bacillus)
Genes are placed on KEGG's reference pathway by orthology. The organism may not use every step.
Class: Metabolism > Carbohydrate metabolism

## Reactions
UDP-glucose => UDP-glucuronate. UDP-glucose + H2O + 2 NAD+ <=> UDP-glucuronate + 2 NADH + 2 H+ (R00286, EC 1.1.1.22). Catalysed by UDPglucose 6-dehydrogenase: tuaD (BAMF_3399), ywqF (BAMF_3467).
L-Ribulose 5-phosphate <=> D-Xylulose 5-phosphate (R05850, EC 5.1.3.4). Catalysed by L-ribulose-5-phosphate 4-epimerase: araD (BAMF_2683).
D-Glucuronolactone <=> D-Glucarate. D-Glucuronolactone + NAD+ + 2 H2O <=> D-Glucarate + NADH + H+ (R02957, EC 1.2.1.3). Catalysed by aldehyde dehydrogenase (NAD+): dhaS (BAMF_2002), aldX (BAMF_3798).
2,5-Dioxopentanoate <=> 2-Oxoglutarate. 2,5-Dioxopentanoate + NADP+ + H2O <=> 2-Oxoglutarate + NADPH + H+ (R00264, EC 1.2.1.3). Catalysed by aldehyde dehydrogenase (NAD+): dhaS, aldX.
